One subsystem of AGORA2 Raoultella ornithinolytica B6, a genome-scale metabolic model of Raoultella ornithinolytica B6, version 2.01: 29 reactions and 32 genes.

- (R)-2,3-Dihydroxy-3-methylpentanoate + NADP+ ⇌ (R)-3-Hydroxy-3-methyl-2-oxopentanoate + H+ + NADPH in the cytosol. (R)-2,3-Dihydroxy-3-methylpentanoate:NADP+ oxidoreductase (EC 1.1.1.86), encoded by BN1645_RS19330.
- (S)-2-Aceto-2-hydroxybutanoate ⇌ (R)-3-Hydroxy-3-methyl-2-oxopentanoate in the cytosol. (S)-2-Aceto-2-hydroxybutanoate isomerase (EC 1.1.1.86, 5.4.99.3), encoded by BN1645_RS19330.
- 2 isobutyryl-CoA(4-) + O2 → 2 2-Methylprop-2-enoyl-CoA + 2 H2O in the cytosol. acyl-CoA dehydrogenase (Isobutiryl-CoA) (EC 1.3.8.1), encoded by BN1645_RS02425 or BN1645_RS15260.
- (R)-2,3-Dihydroxy-3-methylbutanoate → 3-methyl-2-oxobutanoate + H2O in the cytosol. dihydroxy-acid dehydratase (2,3-dihydroxy-3-methylbutanoate) (EC 4.2.1.9), encoded by BN1645_RS19345.
- 3-Carboxy-3-hydroxy-4-methylpentanoate + CoA + H+ ⇌ 3-methyl-2-oxobutanoate + Acetyl-CoA + H2O in the cytosol. 3-methyl-2-oxobutanoate synthase (EC 2.3.3.13, 4.1.3.12), encoded by BN1645_RS16060 or BN1645_RS25270.
- 2-Oxoglutarate + L-valine ⇌ 3-methyl-2-oxobutanoate + L-glutamate in the cytosol. Valine Transaminase (EC 2.6.1.42, 2.6.1.6), encoded by BN1645_RS19350.
- Pyruvate + L-valine ⇌ 3-methyl-2-oxobutanoate + L-alanine in the cytosol. Valine-pyruvate aminotransferase, reversible (EC 2.6.1.66), encoded by BN1645_RS20895.
- 2-Oxoglutarate + L-isoleucine ⇌ 3-methyl-2-oxopentanoate + L-glutamate in the cytosol. Isoleucine Transaminase (EC 2.6.1.42), encoded by BN1645_RS19350.
- 3-methyl-2-oxopentanoate + CoA + NAD+ → 2-methylbutanoyl-CoA(4-) + CO2 + NADH in the cytosol. 2-oxoisovalerate dehydrogenase (acylating; 3-methyl-2-oxopentanoate) (EC 1.2.1.25), no gene assigned.
- 2 2-methylbutanoyl-CoA(4-) + O2 → 2 2-methylcrotonoyl-CoA(4-) + 2 H2O in the cytosol. (S)-2-methylbutanoyl-CoA:oxygen 2,3-oxidoreductase (EC 1.3.8.1), encoded by BN1645_RS02425 or BN1645_RS15260.
- 2-Oxoglutarate + L-leucine ⇌ 4-methyl-2-oxopentanoate + L-glutamate in the cytosol. Leucine Transaminase (EC 2.6.1.42, 2.6.1.6, 2.6.1.67), encoded by BN1645_RS19350.
- 4-methyl-2-oxopentanoate + CoA + NAD+ ⇌ CO2 + Isovaleryl-CoA + NADH in the cytosol. 2-oxoisovalerate dehydrogenase (acylating; 4-methyl-2-oxopentaoate) (EC 1.2.1.25), no gene assigned.
- (R)-2,3-Dihydroxy-3-methylpentanoate → 3-methyl-2-oxopentanoate + H2O in the cytosol. Dihydroxy-acid dehydratase (2,3-dihydroxy-3-methylpentanoate) (EC 4.2.1.9), encoded by BN1645_RS19345.
- 3-hydroxy-2-methylpropanoate + NAD+ → 2-methyl-3-oxopropanoate + H+ + NADH in the cytosol. 3 hydroxyisobutyrate dehydrogenase (EC 1.1.1.31), encoded by BN1645_RS27140 or BN1645_RS19015 or BN1645_RS00955 or BN1645_RS05280.
- 2-methyl-3-oxopropanoate + CoA + NAD+ → CO2 + NADH + Propanoyl-CoA in the cytosol. methylmalonate-semialdehyde dehydrogenase (EC 1.2.1.27), encoded by BN1645_RS17455.
- 3-Carboxy-2-hydroxy-4-methylpentanoate + NAD+ ⇌ 3-Carboxy-4-methyl-2-oxopentanoate + H+ + NADH in the cytosol. 3-isopropylmalate dehydrogenase (EC 1.1.1.85), encoded by BN1645_RS16065.
- 3-Carboxy-2-hydroxy-4-methylpentanoate ⇌ 2-Isopropylmaleate + H2O in the cytosol. 3-isopropylmalate dehydratase (EC 4.2.1.33), encoded by BN1645_RS16075 or BN1645_RS16070 or (BN1645_RS16070 and BN1645_RS16075).
- 2-Isopropylmaleate + H2O ⇌ 3-Carboxy-3-hydroxy-4-methylpentanoate in the cytosol. 2-isopropylmalate hydratase (EC 4.2.1.33), encoded by BN1645_RS16075 or BN1645_RS16070 or (BN1645_RS16075 and BN1645_RS16070).
- (R)-2,3-Dihydroxy-3-methylbutanoate + NADP+ ⇌ (S)-2-Acetolactate + H+ + NADPH in the cytosol. ketol-acid reductoisomerase (2,3-dihydroxy-3-methylbutanoate) (EC 1.1.1.86), encoded by BN1645_RS19330.
- (S)-2-Acetolactate + Thiamine diphosphate ⇌ Hydroxy ethyl Thiamin diphosphate + Pyruvate in the cytosol. 2-Acetolactate pyruvate-lyase (carboxylating) (EC 2.2.1.6), encoded by ((BN1645_RS20195 or BN1645_RS19355 or BN1645_RS16045) and (BN1645_RS16050 or BN1645_RS19360 or BN1645_RS20190)) or BN1645_RS05245.
- 2-Oxobutanoate + Hydroxy ethyl Thiamin diphosphate ⇌ (S)-2-Aceto-2-hydroxybutanoate + Thiamine diphosphate in the cytosol. (S)-2-Aceto-2-hydroxybutanoate pyruvate-lyase (carboxylating) (EC 2.2.1.6), encoded by (BN1645_RS19360 or BN1645_RS20190 or BN1645_RS16050) and (BN1645_RS19355 or BN1645_RS20195 or BN1645_RS16045).
- H+ + Pyruvate + Thiamine diphosphate → CO2 + Hydroxy ethyl Thiamin diphosphate in the cytosol. pyruvatethiamin diphosphate acetaldehydetransferase (EC 2.2.1.6), encoded by BN1645_RS00770 or ((BN1645_RS20195 or BN1645_RS19355 or BN1645_RS16045) and (BN1645_RS19360 or BN1645_RS20190 or BN1645_RS16050)) or BN1645_RS05245 or BN1645_RS15870.
- S-Acetyldihydrolipoamide + Thiamine diphosphate → Hydroxy ethyl Thiamin diphosphate + lipoamide in the cytosol. Lipoamide synthase (EC 1.2.4.1), encoded by BN1645_RS15870.
- (S)-2-Acetolactate ⇌ 2-Oxo-3-hydroxyisovalerate in the cytosol. (S)-2-Acetolactate isomerase (EC 5.4.99.3, 1.1.1.86), encoded by BN1645_RS19330.
- (R)-2,3-Dihydroxy-3-methylbutanoate + NADP+ ⇌ 2-Oxo-3-hydroxyisovalerate + H+ + NADPH in the cytosol. ketol-acid reductoisomerase (2,3-dihydroxy-3-methylbutanoate) (EC 1.1.1.86), encoded by BN1645_RS19330.
- 2-methylacetoacetyl-CoA(4-) + CoA → Acetyl-CoA + Propanoyl-CoA in the cytosol. 2-Methylacetyl-CoA thiolase (EC 2.3.1.16), encoded by BN1645_RS05285 or BN1645_RS00950 or BN1645_RS24355 or BN1645_RS19020.
- CoA + NAD+ + Propanal → H+ + NADH + Propanoyl-CoA in the cytosol. methylmalonate-semialdehyde dehydrogenase (propanol) (EC 1.2.1.27), encoded by BN1645_RS04230.
- CoA + 3-oxopropanoate + NAD+ → Acetyl-CoA + CO2 + NADH in the cytosol. methylmalonate-semialdehyde dehydrogenase (malonic semialdehyde) (EC 1.2.1.27), encoded by BN1645_RS17455.
- Acetoacetate + Succinyl-CoA → Acetoacetyl-CoA + Succinate in the cytosol. 3-oxoacid CoA-transferase (Succinyl-CoA: acetoacetate) (EC 2.8.3.5), encoded by BN1645_RS05290 or BN1645_RS05295.

Subsystem: Valine, leucine, and isoleucine metabolism